AGORA2 Escherichia coli KTE221: Vitamin A metabolism
Organism: Escherichia coli KTE221
6 reactions and 12 genes.

1. Retinol Dehydrogenase (All-Trans) (RDH1), EC 1.1.1.1, 1.1.1.105
   NAD+ + All-trans-Retinol ⇌ H+ + NADH + All-trans-Retinal  (cytosol)
   Genes: A17G_RS09380 or A17G_RS11185 or WP_000737352.1 or A17G_RS16865 or WP_000855625.1 or A17G_RS15700 or A17G_RS20415

2. Retinal Dehydrogenase (RADH), EC 1.2.1.36
   H2O + NAD+ + All-trans-Retinal → 2 H+ + NADH + all-trans-retinoate  (cytosol)
   Genes: A17G_RS09810

3. Retinol Isomerase (11-Cis) (RETI1), EC 5.2.1.7
   All-trans-Retinol ⇌ 11-cis-retinol  (cytosol)
   Genes: WP_001216325.1

4. Long-Chain-Alcohol O-Fatty-Acyltransferase (HMR_6671), EC 2.3.1.75, 2.3.1.76, 2.3.1.135
   Palmitoyl-CoA (n-C16:0CoA) + 11-cis-retinol ⇌ 11-Cis-Retinyl-Palmitate + CoA  (cytosol)
   Genes: A17G_RS05030 or WP_000086722.1 or WP_000582978.1

5. Acyl-CoA:retinol O-acyltransferase (RTNLAT)
   Acyl coenzyme A + All-trans-Retinol ⇌ Retinyl Ester + CoA + H+  (cytosol)
   Genes: A17G_RS05030 or WP_000086722.1 or WP_000582978.1

6. retinal:NAD+ oxidoreductase (RTNLOR)
   9-cis-Retinal + H2O + NAD+ ⇌ 9-cis-retinoate + 2 H+ + NADH  (cytosol)
   Genes: A17G_RS09810

Genes: A17G_RS05030, WP_000086722.1, WP_000582978.1, A17G_RS09810, A17G_RS09380, A17G_RS11185, WP_000737352.1, A17G_RS16865, WP_000855625.1, A17G_RS15700, A17G_RS20415, WP_001216325.1